Transport, extracellular in an organism or community that the file does not name
Subsystem of GCF_001421965 (apachecolab/GEM-Generation-Pipeline), a genome-scale metabolic model of an organism or community that the file does not name. It holds 30 reactions and 21 genes.
The model file names no subsystems; reactions are grouped by the subsystem or pathway that their identifiers have in BiGG, VMH, KEGG or MetaCyc, so a group may be only a fragment of its pathway.

reaction | equation | compartment | EC | gene rule | PMID
Acetaldehyde reversible transport | Acetaldehyde [extracellular space] <=> Acetaldehyde [cytosol] | several | - | none (spontaneous) | -
2 oxoglutarate reversible transport via symport | 2-Oxoglutarate [extracellular space] + H+ [extracellular space] => 2-Oxoglutarate [cytosol] + H+ [cytosol] | several | - | WP_055998863.1 | -
L arganine reversible transport via proton symport | L-Arginine [extracellular space] + H+ [extracellular space] => L-Arginine [cytosol] + H+ [cytosol] | several | - | WP_056002155.1 | -
ARGtiDF | L-Arginine [extracellular space] <=> L-Arginine [cytosol] | several | - | WP_056001782.1 | -
Benzoate transport (diffusion) | Benzoate [extracellular space] <=> Benzoate [cytosol] | several | - | none (spontaneous) | -
CO2 transporter via diffusion | CO2 [extracellular space] <=> CO2 [cytosol] | several | - | none (spontaneous) | -
Deoxycytidine transport in via proton symport | Deoxycytidine [extracellular space] + H+ [extracellular space] => Deoxycytidine [cytosol] + H+ [cytosol] | several | - | WP_055996599.1 | -
Deoxyribose transport via ABC system | ATP [cytosol] + Deoxyribose [extracellular space] + H2O [cytosol] => ADP [cytosol] + Deoxyribose [cytosol] + H+ [cytosol] + Phosphate [cytosol] | several | - | WP_235531608.1 | -
Iron  II  transport | Fe2+ [extracellular space] => Fe2+ [cytosol] | several | - | WP_055998757.1 or WP_055998844.1 | -
Formate transport via diffusion | Formate [cytosol] => Formate [extracellular space] | several | - | WP_056002587.1 | -
Fructose transport via PEP:Pyr PTS (f6p generating) | D-Fructose [extracellular space] + Phosphoenolpyruvate [cytosol] => D-Fructose 6-phosphate [cytosol] + Pyruvate [cytosol] | several | - | WP_056000233.1 | -
Fumarate transport via proton symport (2 H) | Fumarate [extracellular space] + 2 H+ [extracellular space] => Fumarate [cytosol] + 2 H+ [cytosol] | several | - | WP_055996979.1 | -
D-glucose transport in via proton symport | D-Glucose [extracellular space] + H+ [extracellular space] => D-Glucose [cytosol] + H+ [cytosol] | several | - | WP_056000292.1 or WP_056002699.1 | -
H2O transport via diffusion | H2O [extracellular space] <=> H2O [cytosol] | several | - | none (spontaneous) | -
LYStiDF | L-Lysine [extracellular space] <=> L-Lysine [cytosol] | several | - | WP_056001782.1 | -
Maltotetraose transport via ABC system | ATP [cytosol] + H2O [cytosol] + Maltotetraose [extracellular space] => ADP [cytosol] + H+ [cytosol] + Maltotetraose [cytosol] + Phosphate [cytosol] | several | 3.6.3 | WP_235531648.1 | -
Malate transport via proton symport (2 H) | 2 H+ [extracellular space] + L-Malate [extracellular space] => 2 H+ [cytosol] + L-Malate [cytosol] | several | - | WP_055996979.1 | -
Sodium transport (uniport) | Sodium [extracellular space] => Sodium [cytosol] | several | - | WP_056000292.1 | -
Sodium proton antiporter  HNA is 11 | H+ [extracellular space] + Sodium [cytosol] => H+ [cytosol] + Sodium [extracellular space] | several | - | WP_055996419.1 or WP_055996422.1 or WP_055996425.1 or WP_055996725.1 or WP_235530376.1 or WP_235531644.1 | -
Ornithine transport via diffusion | Ornithine [extracellular space] <=> Ornithine [cytosol] | several | - | WP_056001782.1 | -
L proline reversible transport via proton symport | H+ [extracellular space] + L-Proline [extracellular space] => H+ [cytosol] + L-Proline [cytosol] | several | - | WP_056003254.1 | -
Spermidine transport in via proton antiport | H+ [extracellular space] + Spermidine [cytosol] => H+ [cytosol] + Spermidine [extracellular space] | several | - | WP_056001304.1 | -
Uridine transport in via proton symport | H+ [extracellular space] + Uridine [extracellular space] => H+ [cytosol] + Uridine [cytosol] | several | - | WP_055996599.1 | -
Boundary reactions, cytosol, both ways: (R)-Propane-1,2-diol; Phenylacetaldehyde.
Boundary reactions, extracellular space, both ways: Ethanolamine; Glycolate; Protoheme; Thymine; D-Xylose.

Genes: WP_055998863.1, WP_056002155.1, WP_056001782.1, WP_055996599.1, WP_235531608.1, WP_055998757.1, WP_055998844.1, WP_056002587.1, WP_056000233.1, WP_055996979.1, WP_056000292.1, WP_056002699.1, WP_235531648.1, WP_055996419.1, WP_055996422.1, WP_055996425.1, WP_055996725.1, WP_235530376.1, WP_235531644.1, WP_056003254.1, WP_056001304.1